KBase model GCF_000165485.1, a genome-scale metabolic model of Allostigmatella aurantiaca DW4/3-1: subsystems with one or two reactions
The model file names no subsystems; reactions are grouped by the subsystem or pathway that their identifiers have in BiGG, VMH, KEGG or MetaCyc, so a group may be only a fragment of its pathway.

- H2O + Isochorismate => Pyruvate + 2,3-Dihydroxy-2,3-dihydrobenzoate in the cytosol. Isochorismate pyruvate-hydrolase (EC 3.3.2.1), encoded by STAUR_RS31030 and STAUR_RS33620.
- Isochorismate => Pyruvate + SALC in the cytosol. isochorismate pyruvate-lyase (salicylate-forming) (EC 4.2.99.21), encoded by STAUR_RS35775.
Subsystem: Biosynthesis of siderophore group nonribosomal peptides

- H2O + ATP + GTP + Sulfate <=> Phosphate + PPi + GDP + H+ + APS in the cytosol. Sulfate adenyltransferase, encoded by STAUR_RS14415 and STAUR_RS14410.
- H2S2O3 + O-Acetyl-L-serine + trdrd => Acetate + H+ + Sulfite + L-Cysteine + trdox in the cytosol. O3-acetyl-L-serine:thiosulfate 2-amino-2-carboxyethyltransferase (reducing, L-cysteine-forming) (EC 2.5.1.47, 2.5.1.49), encoded by STAUR_RS34510 and STAUR_RS11535 and STAUR_RS23900.
Subsystem: Cysteine Metabolism

- Glycerol-3-phosphate + Ubiquinone-8 => Glycerone-phosphate + Ubiquinol-8 in the cytosol. sn-glycerol 3-phosphate:ubiquinone-8 oxidoreductase (EC 1.1.5.3, 1.1.99.5), encoded by STAUR_RS27550.
- Glycerol-3-phosphate + 2-Demethylmenaquinone 8 => Glycerone-phosphate + 2-Demethylmenaquinol 8 in the cytosol. anaerobic glycerol-3-phosphate dehydrogenase (EC 1.1.5.3, 1.1.99.5), encoded by STAUR_RS27550.
Subsystem: glycerol-3-phosphate to cytochrome bo oxidase electron transfer

- D-Arabinose5-phosphate <=> D-Ribulose5-phosphate in the cytosol. D-arabinose-5-phosphate aldose-ketose-isomerase (EC 5.3.1.13), encoded by STAUR_RS32430.
Subsystem: superpathway of (Kdo)2-lipid A biosynthesis

- H2O + PPi => 2 Phosphate + H+ in the cytosol. diphosphate phosphohydrolase (EC 3.6.1.1), encoded by STAUR_RS34980 and STAUR_RS10950 and STAUR_RS30695.
Subsystem: (aminomethyl)phosphonate degradation

- L-Serine + Homocysteine <=> H2O + Cystathionine in the cytosol. L-Serine hydro-lyase (adding homocysteine) (EC 4.2.1.22), encoded by STAUR_RS30605.
Subsystem: Methionine Metabolism

- ATP + Acetate <=> ADP + Acetylphosphate in the cytosol. ATP:acetate phosphotransferase (EC 2.7.2.1, 2.7.2.15), encoded by STAUR_RS40435.
- O2 + 2-Oxoglutarate + Taurine => CO2 + Succinate + Sulfite + Aminoacetaldehyde in the cytosol. Taurine, 2-oxoglutarate:O2 oxidoreductase (sulfite-forming) (EC 1.14.11.17), encoded by STAUR_RS08310.
Subsystem: Taurine and hypotaurine metabolism

- H2O + D-O-Phosphoserine => Phosphate + D-Serine in the cytosol. D-O-Phosphoserine phosphohydrolase (EC 3.1.3.3), encoded by STAUR_RS09585.
Subsystem: Amino acids and related molecules

- H2O [cytosol] => H2O [extracellular space]. H2Ot5, no gene assigned.
- L-Glutamate [extracellular space] + H+ [extracellular space] <=> L-Glutamate [cytosol] + H+ [cytosol]. GLUt2, encoded by STAUR_RS14600.
Subsystem: Transport, Vacuolar

- S-Dihydroorotate + Menaquinone 8 => Orotate + Menaquinol 8 in the cytosol. dihydroorotic acid (menaquinone-8) (EC 1.3.3.1), encoded by STAUR_RS24915.
Subsystem: Purine and Pyrimidine Biosynthesis

- L-Glutamate + L-3-Cyanoalanine <=> H2O + gamma-Glutamyl-beta-cyanoalanine in the cytosol. (5-Glutamyl)-peptide:amino-acid 5-glutamyltransferase (EC 2.3.2.2), encoded by STAUR_RS25635 and STAUR_RS39630 and STAUR_RS25875 and STAUR_RS43520.
Subsystem: Cyanoamino acid metabolism

- Muconolactone <=> H+ + cis,cis-Muconate in the cytosol. 2,5-Dihydro-5-oxofuran-2-acetate lyase (decyclizing) (EC 5.5.1.1), encoded by STAUR_RS03430 and STAUR_RS40470.
Subsystem: catechol degradation to beta-ketoadipate

- Isopentenyldiphosphate + all-trans-Hexaprenyl diphosphate => PPi + H+ + all-trans-Heptaprenyl diphosphate in the cytosol. trans-hexaprenyltranstransferase (EC 2.5.1.-, 2.5.1.30), encoded by STAUR_RS34845 or STAUR_RS20490.
Subsystem: Teichoic acid biosynthesis

- Glycerol-3-phosphate + strcoa => CoA + 1-octadecanoyl-sn-glycerol 3-phosphate in the cytosol. acyl-CoA:sn-glycerol-3-phosphate 1-O-acyltransferase (EC 2.3.1.15), encoded by STAUR_RS18350 or (STAUR_RS16055 and STAUR_RS11095).
Subsystem: superpathway of phospholipid biosynthesis I (bacteria)

- ATP + NH3 + Undecaprenyl-diphospho-N-acetylmuramoyl-(N-acetylglucosamine)-L-alanyl-D-glutamyl-L-lysyl-D-alanyl-D-alanine => ADP + Phosphate + H+ + Undecaprenyl-diphospho-N-acetylmuramoyl-(N-acetylglucosamine)-L-alanyl-D-glutaminyl-L-lysyl-D-alanyl-D-alanine in the cytosol. Undecaprenyl-diphospho-N-acetylmuramoyl-(N-acetylglucosamine)- (EC 6.3.1.2), encoded by STAUR_RS18925.
Subsystem: Peptidoglycan Metabolism

- D-Glucose [extracellular space] + H+ [extracellular space] <=> D-Glucose [cytosol] + H+ [cytosol]. D-glucose transport in via proton symport, encoded by STAUR_RS05600.
Subsystem: 1,3-propanediol biosynthesis (engineered)

- Fumarate + 2-Methylnaphthalene => Naphthyl-2-methyl-succinic acid in the cytosol. rxn04712 (EC 4.1.99.-), encoded by STAUR_RS35775.
Subsystem: Naphthalene degradation

- 2 H+ + 2 O2- => O2 + H2O2 in the cytosol. Superoxide:superoxide oxidoreductase (EC 1.15.1.1), encoded by STAUR_RS02060 or (STAUR_RS32480 and STAUR_RS09090) or STAUR_RS32480.
Subsystem: superoxide radicals degradation

- H2O + GTP => Formate + H+ + 7,8-Dihydroneopterin 3'-triphosphate in the cytosol. GTP 7,8-8,9-dihydrolase (EC 3.5.4.16), encoded by STAUR_RS25395.
- 1-4-Dihydroxy-2-naphthoate + Farnesylfarnesylgeraniol => CO2 + PPi + 2-Demethylmenaquinol 8 in the cytosol. 1,4-dihydroxy-2-naphthoate octaprenyltransferase (EC 2.5.1.74), no gene assigned.
Subsystem: superpathway of chorismate metabolism

- H2O + Choline sulfate => Sulfate + H+ + Choline in the cytosol. Choline sulfate sulfohydrolase (EC 3.1.6.6), encoded by STAUR_RS07075 and STAUR_RS23480 and STAUR_RS17155.
Subsystem: choline-O-sulfate degradation

- Fumarate + Menaquinol 8 <=> Succinate + Menaquinone 8 in the cytosol. fumarate reductase (EC 1.3.99.1), encoded by STAUR_RS19930 or STAUR_RS08035 or (STAUR_RS19930 and STAUR_RS19935).
- Fumarate + 2-Demethylmenaquinol 8 <=> Succinate + 2-Demethylmenaquinone 8 in the cytosol. fumarate reductase (EC 1.3.99.1), encoded by STAUR_RS19930 or STAUR_RS08035 or (STAUR_RS19930 and STAUR_RS19935).
Subsystem: Citric Acid Cycle

- NADH [cytosol] + 4.5 H+ [cytosol] + Ubiquinone-8 [cytosol] <=> NAD [cytosol] + 3.5 H+ [extracellular space] + Ubiquinol-8 [cytosol]. NADH dehydrogenase (ubiquinone-8 & 3.5 protons) (EC 1.6.5.3), encoded by STAUR_RS08075 and STAUR_RS29035 and STAUR_RS17165 and STAUR_RS17135 and STAUR_RS17130 and STAUR_RS17140 and STAUR_RS08090 and STAUR_RS08070 and STAUR_RS22325 and STAUR_RS17145 and STAUR_RS17170 and STAUR_RS17125 and STAUR_RS08085 and STAUR_RS08080 and STAUR_RS08095.
Subsystem: Oxidoreduction of electron transfer metabolites

- Isopentenyldiphosphate + Farnesyldiphosphate => PPi + H+ + trans,trans,cis-Geranylgeranyl diphosphate in the cytosol. Farnesyl diphosphate:Isopentenyl diphosphate farnesyl cistransferase (EC 2.5.1.-), encoded by STAUR_RS16145.
Subsystem: rubber biosynthesis

- 3 H+ + kdo2-lipid a + ADP-L-glycero-D-manno-heptose => ADP + heptosyl-kdo2-lipidA in the cytosol. heptosyltransferase I (LPS core synthesis) (EC 2.4.-.-), no gene assigned.
- ADP-L-glycero-D-manno-heptose + heptosyl-kdo2-lipidA <=> ADP + heptosyl-heptosyl-kdo2-lipidA in the cytosol. heptosyltransferase II (LPS core synthesis) (EC 2.-.-.-), encoded by STAUR_RS27350.
Subsystem: Lipid A-core biosynthesis (E. coli K-12)

- NADH + H+ + (2E)-Hexadecenoyl-CoA => NAD + Palmitoyl-CoA in the cytosol. acyl-CoA dehydrogenase (hexadecanoyl-CoA), encoded by STAUR_RS25660.
Subsystem: Lipids

- Phosphoenolpyruvate + Glycerone <=> Pyruvate + Glycerone-phosphate in the cytosol. Phosphoenolpyruvate:glycerone phosphotransferase (EC 2.7.1.121), encoded by STAUR_RS10265 or STAUR_RS10260.
Subsystem: glycerol degradation V

- NAD + 6-Phospho-D-gluconate <=> NADH + CO2 + D-Ribulose5-phosphate in the cytosol. rxn11040 (EC 1.1.1.343, 1.1.1.44), encoded by STAUR_RS34650.
Subsystem: heterolactic fermentation

- ADP [cytosol] + Phosphate [cytosol] + 4 H+ [extracellular space] <=> H2O [cytosol] + ATP [cytosol] + 3 H+ [cytosol]. F(1)-ATPase (EC 3.6.3.14, 7.1.2.2), encoded by STAUR_RS03950 and STAUR_RS04655 and STAUR_RS03960 and STAUR_RS39585 and STAUR_RS04635 and STAUR_RS04645.
Subsystem: ATP biosynthesis

- H2O + Salicin-6P => D-glucose-6-phosphate + Saligenin in the cytosol. 6-phospho-beta-glucosidase, encoded by STAUR_RS06825.
Subsystem: Carbohydrates and related molecules

- S-Adenosyl-L-methionine + UroporphyrinogenIII <=> S-Adenosyl-homocysteine + H+ + Precorrin 1 in the cytosol. S-adenosyl-L-methionine:uroporphyrinogen-III C-methyltransferase (EC 2.1.1.107), encoded by STAUR_RS14420.
- S-Adenosyl-L-methionine + Precorrin 1 <=> S-Adenosyl-homocysteine + Precorrin 2 in the cytosol. S-adenosyl-L-methionine:precorrin-1 C-methyltransferase (EC 2.1.1.107), encoded by STAUR_RS14420.
Subsystem: adenosylcobalamin biosynthesis II (aerobic)

- L-Alanine <=> D-Alanine in the cytosol. alanine racemase (EC 5.1.1.1), encoded by STAUR_RS03060.
- ATP + 2 D-Alanine => ADP + Phosphate + H+ + Ala-Ala in the cytosol. D-AlanineD-Alanine ligase (ADP-forming) (EC 6.3.2.4), no gene assigned.
Subsystem: D-Alanine metabolism

- ATP + CoA + Acetoacetate => PPi + AMP + H+ + Acetoacetyl-CoA in the cytosol. Acetoacetate:CoA ligase (AMP-forming) (EC 6.2.1.16), encoded by STAUR_RS11545 or (STAUR_RS13635 and STAUR_RS01845 and STAUR_RS01375 and STAUR_RS39370 and STAUR_RS05640 and STAUR_RS00120 and STAUR_RS38055 and STAUR_RS25330 and STAUR_RS34185 and STAUR_RS30055 and STAUR_RS24580 and STAUR_RS19765 and STAUR_RS16130 and STAUR_RS23850 and STAUR_RS17430 and STAUR_RS15885 and STAUR_RS08290 and STAUR_RS04075 and STAUR_RS23815 and STAUR_RS20455 and STAUR_RS19860 and STAUR_RS11545 and STAUR_RS14350 and STAUR_RS24570 and STAUR_RS11315 and STAUR_RS25930 and STAUR_RS06210 and STAUR_RS23875 and STAUR_RS03865 and STAUR_RS05635 and STAUR_RS20650 and STAUR_RS25665 and STAUR_RS41685 and STAUR_RS25375 and STAUR_RS00690).
Subsystem: Butanoate metabolism

- NADH + H+ + Ubiquinone-8 => NAD + Ubiquinol-8 in the cytosol. dihydronicotinamide adenine dinucleotide-coenzyme Q reductase (EC 1.6.5.2, 1.6.5.3, 1.6.5.9), encoded by STAUR_RS37340 and STAUR_RS04705 and STAUR_RS05415 and STAUR_RS11020.
- Succinate + Ubiquinone-8 <=> Fumarate + Ubiquinol-8 in the cytosol. fumarate reductase complex (i.e. FRD, involved in anaerobic respiration, repressed in aerobic respiration) (EC 1.3.5.1, 1.3.99.1), encoded by STAUR_RS19930 or STAUR_RS08035 or (STAUR_RS19930 and STAUR_RS19935).
Subsystem: aerobic respiration I (cytochrome c)

- Isopentenyldiphosphate + Geranylgeranyl diphosphate => PPi + H+ + pendp in the cytosol. geranylgeranyl-diphosphate:isopentenyl-diphosphate transtransferase (EC 2.5.1.81), encoded by STAUR_RS34845 or STAUR_RS20490.
Subsystem: ophiobolin F biosynthesis

- UDP-N-acetylglucosamine + Undecaprenylphosphate <=> UMP + Undecaprenyl diphospho N-acetyl-glucosamine in the cytosol. UDP-N-acetyl-D-glucosamine:undecaprenyl-phosphate N-acetyl-D-glucosamine phosphotransferase (EC 2.7.8.33), encoded by STAUR_RS07845 and STAUR_RS38590.
Subsystem: enterobacterial common antigen biosynthesis

- Isopentenyldiphosphate + pendp => PPi + H+ + all-trans-Hexaprenyl diphosphate in the cytosol. PPTT (EC 2.5.1.-, 2.5.1.33), encoded by STAUR_RS34845 or STAUR_RS20490.
Subsystem: Quinone Biosynthesis

- H2O + ATP + Selenide <=> Phosphate + AMP + 2 H+ + Selenophosphate in the cytosol. ATP:selenide, water phosphotransferase (EC 2.7.9.3), encoded by STAUR_RS13890.
Subsystem: Selenocompound metabolism

- NADH + H+ + (2E)-Hexenoyl-CoA => NAD + Hexanoyl-CoA in the cytosol. trans-2-hexenoyl-CoA  reductase (NAD+) (EC 1.3.1.44), encoded by STAUR_RS25660.
Subsystem: pyruvate fermentation to hexanol (engineered)

- ATP + CoA + ocdca => PPi + AMP + H+ + strcoa in the cytosol. acyl-coenzyme A ligase (EC 6.2.1.3), encoded by STAUR_RS01845 and STAUR_RS13635 and STAUR_RS01375 and STAUR_RS39370 and STAUR_RS05640 and STAUR_RS00120 and STAUR_RS25330 and STAUR_RS38055 and STAUR_RS34185 and STAUR_RS30055 and STAUR_RS24580 and STAUR_RS19765 and STAUR_RS15885 and STAUR_RS17430 and STAUR_RS23850 and STAUR_RS16130 and STAUR_RS08290 and STAUR_RS04075 and STAUR_RS23815 and STAUR_RS20455 and STAUR_RS19860 and STAUR_RS11545 and STAUR_RS14350 and STAUR_RS24570 and STAUR_RS11315 and STAUR_RS25930 and STAUR_RS06210 and STAUR_RS23875 and STAUR_RS03865 and STAUR_RS05635 and STAUR_RS20650 and STAUR_RS25665 and STAUR_RS41685 and STAUR_RS25375 and STAUR_RS00690.
- ATP + CoA + Myristic acid => PPi + AMP + H+ + Myristoyl-CoA in the cytosol. acyl-coenzyme A ligase (EC 6.2.1.3), encoded by STAUR_RS01845 and STAUR_RS13635 and STAUR_RS01375 and STAUR_RS39370 and STAUR_RS05640 and STAUR_RS25330 and STAUR_RS00120 and STAUR_RS38055 and STAUR_RS34185 and STAUR_RS30055 and STAUR_RS24580 and STAUR_RS19765 and STAUR_RS17430 and STAUR_RS15885 and STAUR_RS23850 and STAUR_RS16130 and STAUR_RS08290 and STAUR_RS04075 and STAUR_RS23815 and STAUR_RS20455 and STAUR_RS19860 and STAUR_RS11545 and STAUR_RS14350 and STAUR_RS25930 and STAUR_RS24570 and STAUR_RS11315 and STAUR_RS06210 and STAUR_RS23875 and STAUR_RS03865 and STAUR_RS05635 and STAUR_RS20650 and STAUR_RS25665 and STAUR_RS41685 and STAUR_RS25375 and STAUR_RS00690.
Subsystem: long-chain fatty acid activation

- NAD + 3-Hydroxyisobutyrate <=> NADH + H+ + 3-Oxo-2-methylpropanoate in the cytosol. 3-Hydroxy-2-methylpropanoate:NAD+ oxidoreductase (EC 1.1.1.31), encoded by STAUR_RS24160 or (STAUR_RS29920 and STAUR_RS21400 and STAUR_RS20440 and STAUR_RS29085).
Subsystem: Valine, leucine, and isoleucine metabolism

- Fumarate + FADH2 => FAD + Succinate + H+ in the cytosol. Succinate:(acceptor) oxidoreductase (EC 1.3.99.1), encoded by STAUR_RS08035 and STAUR_RS19930 and STAUR_RS19935.
Subsystem: Carbon fixation pathways in prokaryotes

- NAD + CoA + 2-Oxoglutarate <=> NADH + CO2 + Succinyl-CoA in the cytosol. 2-Oxoglutarate dehydrogenase complex (EC 1.2.1.M9, 1.2.4.2, 1.8.1.4), encoded by STAUR_RS33040 or STAUR_RS33045.
Subsystem: superpathway of cytosolic glycolysis (plants), pyruvate dehydrogenase and TCA cycle

- UDP-glucose + D-glucose-6-phosphate <=> UDP + Trehalose 6-phosphate in the cytosol. UDPglucose:D-glucose-6-phosphate 1-alpha-D-glucosyltransferase (EC 2.4.1.15), encoded by STAUR_RS15425 and STAUR_RS08980.
Subsystem: trehalose biosynthesis I

- H2O + DKDI => H+ + DKH in the cytosol. rxn03931 (EC 3.7.1.-), encoded by STAUR_RS34115.
Subsystem: Inositol Metabolism

- AMP + Triphosphate <=> ADP + PPi in the cytosol. adenylate kinase (Inorganic triphosphate), encoded by STAUR_RS18505.
Subsystem: Nucleotide Metabolism

- Arsenite [cytosol] <=> Arsenite [extracellular space]. arsenite transporter via uniport, encoded by STAUR_RS21450.
Subsystem: arsenic detoxification (mammals)

- H2O + 4-Nitrophenyl phosphate => Phosphate + PNP in the cytosol. 4-Nitrophenyl phosphate phosphohydrolase (EC 3.1.3.1, 3.1.3.2, 3.1.3.41), encoded by STAUR_RS23705 and STAUR_RS10570 and STAUR_RS30625 and STAUR_RS20140 and STAUR_RS35805.
Subsystem: Aminobenzoate degradation

- S-Dihydroorotate + Ubiquinone-8 => Orotate + Ubiquinol-8 in the cytosol. (S)-dihydroorotate:quinone oxidoreductase (EC 1.3.3.1, 1.3.5.2), encoded by STAUR_RS24915.
Subsystem: superpathway of histidine, purine, and pyrimidine biosynthesis

- K+ [extracellular space] <=> K+ [cytosol]. Potassium uptake (EC 1.A.1.-.-), encoded by STAUR_RS28290 and STAUR_RS25865.
Subsystem: Transport, Outer Membrane Porin

- ATP + Sedoheptulose7-phosphate <=> ADP + H+ + Sedoheptulose 1,7-bisphosphate in the cytosol. ATP:Sedoheptulose 7-phosphate 1-phosphotransferase (EC 2.7.1.11), encoded by STAUR_RS25300 and STAUR_RS06980.
Subsystem: sedoheptulose bisphosphate bypass

- NADP + D-glucose-6-phosphate <=> NADPH + H+ + 6-phospho-D-glucono-1-5-lactone in the cytosol. D-glucose-6-phosphate:NADP+ 1-oxidoreductase (EC 1.1.1.363, 1.1.1.49), encoded by STAUR_RS34640.
Subsystem: pentose phosphate pathway (oxidative branch) I

- ATP + CoA + octadecenoate => PPi + AMP + Octadecenoyl-CoA in the cytosol. fatty-acid--CoA ligase (octadecenoate), encoded by STAUR_RS01845 and STAUR_RS13635 and STAUR_RS01375 and STAUR_RS39370 and STAUR_RS25330 and STAUR_RS00120 and STAUR_RS38055 and STAUR_RS05640 and STAUR_RS34185 and STAUR_RS30055 and STAUR_RS24580 and STAUR_RS19765 and STAUR_RS15885 and STAUR_RS17430 and STAUR_RS16130 and STAUR_RS23850 and STAUR_RS08290 and STAUR_RS04075 and STAUR_RS23815 and STAUR_RS20455 and STAUR_RS19860 and STAUR_RS11545 and STAUR_RS14350 and STAUR_RS25930 and STAUR_RS11315 and STAUR_RS24570 and STAUR_RS06210 and STAUR_RS23875 and STAUR_RS03865 and STAUR_RS05635 and STAUR_RS20650 and STAUR_RS25665 and STAUR_RS41685 and STAUR_RS25375 and STAUR_RS00690.
Subsystem: Fatty acid activation

- 15 NADPH + Acetyl-CoA + 22 H+ + 8 Malonyl-CoA => 7 H2O + 15 NADP + 9 CoA + 8 CO2 + octadecenoate in the cytosol. b-ketoacyl synthetase (n-C18:1), no gene assigned.
Subsystem: Fatty acid synthesis

- Pyruvate + L-Aspartate4-semialdehyde => 2 H2O + H+ + Dihydrodipicolinate in the cytosol. L-Aspartate-4-semialdehyde hydro-lyase (adding pyruvate and cyclizing) (EC 4.2.1.52), no gene assigned.
Subsystem: L-lysine biosynthesis I